One subsystem of metaCycRxns (SysBioChalmers/RAVEN), a genome-scale metabolic model of an organism or community that the file does not name: 3 reactions.

reaction | equation | compartment | EC | gene rule | PMID
Sorbitol-6-phosphate phosphohydrolase | D-mannitol-1-phosphate + H2O → Phosphate + Sorbitol | several | 3.1.3.50 | - | -
D-Sorbitol 6-phosphate:NADP+ 1-oxidoreductase | D-mannitol-1-phosphate + NADP ⇌ D-glucose-6-phosphate + NADPH + H+ | several | 1.1.1.200 | - | -
beta-D-Glucose 6-phosphate ketol-isomerase | D-glucose-6-phosphate ⇌ 6-O-phosphonato-beta-D-fructofuranose | several | 5.3.1.9 | - | -

Subsystem: D-sorbitol biosynthesis I